One subsystem of AGORA2 Salmonella enterica subsp enterica serovar Hartford str 2012K 0272, a genome-scale metabolic model of Salmonella enterica subsp enterica serovar Hartford str 2012K 0272, version 2.01: 9 reactions and 17 genes.

- trimethylenediaminium + H2O + O2 -> beta-Aminopropion aldehyde + Hydrogen peroxide + Ammonium in the cytosol. 1, 3-Diaminopropane:Oxygen Oxidoreductase (Deaminating), encoded by WP_001094307.1.
- beta-Aminopropion aldehyde + H2O + NAD+ -> beta-alanine + 2 H+ + NADH in the cytosol. Beta-Aminopropion Aldehyde:NAD+ Oxidoreductase, encoded by WP_000153505.1 or L092_RS0118700 or WP_001097682.1 or WP_000183988.1.
- Anserine + H2O <-> 3-Methylhistidine + beta-alanine in the cytosol. beta-Alanyl-N(pai)-methyl-L-histidine hydrolase, encoded by WP_000444529.1.
- beta-Alanopine + H2O + NAD+ <-> beta-alanine + H+ + NADH + Pyruvate in the cytosol. N-(D-1-carboxyethyl)-beta-alanine:NAD+ oxidoreductase(beta-alanine-forming), encoded by WP_000624379.1 or L092_RS0120220.
- H2O + N-Acetyl-beta-alanine <-> Acetate + beta-alanine in the cytosol. N-Acetyl-beta-alanine amidohydrolase, encoded by L092_RS0115225 or WP_000271186.1.
- 4-Aminobutanal + H2O + NAD+ -> 4-Aminobutanoate + 2 H+ + NADH in the cytosol. Aminobutyraldehyde Dehydrogenase (EC 1.2.1.-, 1.2.1.19, 1.2.1.3), encoded by (WP_000153505.1 or WP_001097682.1 or WP_000183988.1 or L092_RS0118700) or L092_RS0106640 or (L092_RS0121890 or WP_001289141.1 or WP_000799940.1).
- 4-Aminobutanal + H2O + NADP+ <-> 4-Aminobutanoate + 2 H+ + NADPH in the cytosol. 4-Aminobutyraldehyde:nad[c]+ oxidoreductase (EC 1.2.1.3), encoded by WP_000183988.1 or WP_001097682.1 or L092_RS0118700 or WP_000153505.1.
- L-aspartate + H+ -> beta-alanine + CO2 in the cytosol. Aspartate 1-Decarboxylase (EC 4.1.1.11, 4.1.1.15), encoded by 1328329.3.2618.peg.
- beta-Alanyl-CoA <-> H+ + Ammonium + acryloyl-CoA(4-) in the cytosol. beta-Alanyl-CoA cmmonia-lyase, encoded by WP_001230049.1 or L092_RS0100655.

Subsystem: Beta-alanine metabolism